Pathway: Metabolic pathways - Mycolicibacter virginiensis (part 5 of 8)
KEGG pathway mvm01100
Organism: Mycolicibacter virginiensis (Prokaryotes > Bacteria > Actinomycetota > Mycolicibacter)
Derived from the reference map by orthology, which does not show that the pathway is active here.

## Shikimate pathway, phosphoenolpyruvate + erythrose-4P => chorismate (module M00022, partly present)
3) 3-Dehydroquinate <=> 3-Dehydroshikimate. 3-Dehydroquinate <=> 3-Dehydroshikimate + H2O (R03084, EC 4.2.1.10). Catalysed by 3-dehydroquinate dehydratase II: aroQ (MJO54_12995).
4) 3-Dehydroshikimate <=> Shikimate. Reaction R02413. No gene is listed for this step.
5) Shikimate <=> Shikimate 3-phosphate. Reaction R02412. No gene is listed for this step.
6) Shikimate 3-phosphate <=> 5-O-(1-Carboxyvinyl)-3-phosphoshikimate. Phosphoenolpyruvate + Shikimate 3-phosphate <=> Orthophosphate + 5-O-(1-Carboxyvinyl)-3-phosphoshikimate (R03460, EC 2.5.1.19). Catalysed by 3-phosphoshikimate 1-carboxyvinyltransferase: aroA (MJO54_16835).
7) 5-O-(1-Carboxyvinyl)-3-phosphoshikimate <=> Chorismate. 5-O-(1-Carboxyvinyl)-3-phosphoshikimate <=> Chorismate + Orthophosphate (R01714, EC 4.2.3.5). Catalysed by chorismate synthase: aroC (MJO54_13010).

## Trehalose biosynthesis, D-glucose-1P => trehalose (module M00565, partly present)
1) D-Glucose 1-phosphate <=> ADP-glucose. Reaction R00948 (glgC), as in step 3 of module M00854.
2) ADP-glucose <=> Amylose. Reaction R02421. No gene is listed for this step.
3) Amylose <=> Starch. Reaction R02110 (glgB, MJO54_15720), as in step 5 of module M00854.
4) Starch <=> Maltodextrin. Starch + n H2O <=> (n+1) Maltodextrin (R11261, EC 3.2.1.68). Catalysed by isoamylase: glgX (MJO54_12155), glgX (MJO54_20955).
5) Maltodextrin <=> 1-alpha-D-[(1->4)-alpha-D-Glucosyl](n-1)-alpha-D-glucopyranoside (R01824, EC 5.4.99.15). Catalysed by (1->4)-alpha-D-glucan 1-alpha-D-glucosylmutase: treY (MJO54_20950).
6) 1-alpha-D-[(1->4)-alpha-D-Glucosyl](n-1)-alpha-D-glucopyranoside <=> alpha,alpha-Trehalose. 1-alpha-D-[(1->4)-alpha-D-Glucosyl](n-1)-alpha-D-glucopyranoside + H2O <=> alpha,alpha-Trehalose + Maltodextrin (R11256, EC 3.2.1.141). Catalysed by maltooligosyltrehalose trehalohydrolase: treZ (MJO54_20945).

## Denitrification, nitrate => nitrogen (module M00529, partly present)
1) Nitrate <=> Nitrite. Reaction R00798 (MJO54_06525, narH, narI), as in step 1 of module M00530.
2) Nitrite <=> Nitric oxide. Nitric oxide + H2O + Ferricytochrome c <=> Nitrite + Ferrocytochrome c + H+ (R00783, EC 1.7.2.1). Catalysed by nitrite reductase (NO-forming): MJO54_07755. Alternatively: Nitric oxide + H2O + Oxidized azurin <=> Nitrite + Reduced azurin + H+ (R00785, EC 1.7.2.1). Catalysed by nitrite reductase (NO-forming): MJO54_07755.
3) Nitric oxide <=> Nitrous oxide. 2 Nitric oxide + 2 Ferrocytochrome c + 2 H+ <=> Nitrous oxide + 2 Ferricytochrome c + H2O (R00294, EC 1.7.2.5). Catalysed by nitric oxide reductase subunit B: MJO54_16910.
4) Nitrous oxide <=> Nitrogen. Reaction R02804. No gene is listed for this step.

## Molybdenum cofactor biosynthesis, GTP => molybdenum cofactor (module M00880, partly present)
1) GTP <=> (8S)-3',8-Cyclo-7,8-dihydroguanosine 5'-triphosphate. GTP + S-Adenosyl-L-methionine + Reduced acceptor <=> (8S)-3',8-Cyclo-7,8-dihydroguanosine 5'-triphosphate + 5'-Deoxyadenosine + L-Methionine + Acceptor (R09394, EC 4.1.99.22). Catalysed by GTP 3',8-cyclase: moaA (MJO54_04305).
2) (8S)-3',8-Cyclo-7,8-dihydroguanosine 5'-triphosphate <=> Precursor Z. (8S)-3',8-Cyclo-7,8-dihydroguanosine 5'-triphosphate + H2O <=> Precursor Z + Diphosphate (R11372, EC 4.6.1.17). Catalysed by cyclic pyranopterin monophosphate synthase: moaC (MJO54_04280).
3) Precursor Z <=> Molybdopterin. Precursor Z + 2 Thiocarboxy-[sulfur-carrier protein] <=> Molybdopterin + 2 Sulfur-carrier protein (R09395, EC 2.8.1.12). Catalysed by molybdopterin synthase catalytic subunit: MJO54_04290.
4) Molybdopterin <=> Adenylated molybdopterin. Reaction R09726. No gene is listed for this step.
5) Adenylated molybdopterin <=> Molybdoenzyme molybdenum cofactor. Adenylated molybdopterin + Molybdate <=> Molybdoenzyme molybdenum cofactor + AMP + H2O (R09735, EC 2.10.1.1). Catalysed by molybdopterin molybdotransferase: MJO54_02205, MJO54_05310.

## Phenylalanine biosynthesis, chorismate => phenylpyruvate => phenylalanine (module M00024, partly present)
1) Chorismate <=> Prephenate (R01715, EC 5.4.99.5). Catalysed by chorismate mutase: MJO54_02190, MJO54_05025.
2) Prephenate <=> Phenylpyruvate. Prephenate <=> Phenylpyruvate + H2O + CO2 (R01373, EC 4.2.1.51). Catalysed by prephenate dehydratase: pheA (MJO54_22700).
3) Phenylpyruvate <=> L-Phenylalanine. L-Phenylalanine + 2-Oxoglutarate <=> Phenylpyruvate + L-Glutamate (R00694, EC 2.6.1.9). Catalysed by histidinol-phosphate aminotransferase: MJO54_03435, MJO54_12065, hisC.

## Tyrosine biosynthesis, chorismate => HPP => tyrosine (module M00025, partly present)
1) Chorismate <=> Prephenate. Reaction R01715 (MJO54_02190, MJO54_05025), as in step 1 of module M00024.
2) Prephenate <=> 3-(4-Hydroxyphenyl)pyruvate. Prephenate + NAD+ <=> 3-(4-Hydroxyphenyl)pyruvate + CO2 + NADH + H+ (R01728, EC 1.3.1.12). Catalysed by prephenate dehydrogenase: MJO54_22025.
3) 3-(4-Hydroxyphenyl)pyruvate <=> L-Tyrosine. L-Tyrosine + 2-Oxoglutarate <=> 3-(4-Hydroxyphenyl)pyruvate + L-Glutamate (R00734, EC 2.6.1.9). Catalysed by histidinol-phosphate aminotransferase: MJO54_03435, MJO54_12065, hisC.

## C10-C20 isoprenoid biosynthesis, bacteria (module M00364, partly present)
1) Dimethylallyl diphosphate + Isopentenyl diphosphate <=> Geranyl diphosphate. Dimethylallyl diphosphate + Isopentenyl diphosphate <=> Diphosphate + Geranyl diphosphate (R01658, EC 2.5.1.1). Catalysed by geranylgeranyl diphosphate synthase, type I: MJO54_09705; geranylgeranyl diphosphate synthase, type II: MJO54_14310.
2) Geranyl diphosphate + Isopentenyl diphosphate <=> trans,trans-Farnesyl diphosphate. Geranyl diphosphate + Isopentenyl diphosphate <=> Diphosphate + trans,trans-Farnesyl diphosphate (R02003, EC 2.5.1.10). Catalysed by geranylgeranyl diphosphate synthase, type I: MJO54_09705; geranylgeranyl diphosphate synthase, type II: MJO54_14310.
3) trans,trans-Farnesyl diphosphate + Isopentenyl diphosphate <=> Geranylgeranyl diphosphate. trans,trans-Farnesyl diphosphate + Isopentenyl diphosphate <=> Diphosphate + Geranylgeranyl diphosphate (R02061, EC 2.5.1.29). Catalysed by geranylgeranyl diphosphate synthase, type I: MJO54_09705; geranylgeranyl diphosphate synthase, type II: MJO54_14310.

## ADP-LDmanHep biosynthesis, sedoheptulose-7P => ADP-LDmanHep (module M00064, partly present)
1) Sedoheptulose 7-phosphate <=> D-glycero-beta-D-manno-Heptose 7-phosphate (R05645, EC 5.3.1.28). Catalysed by D-sedoheptulose 7-phosphate isomerase: MJO54_17445.
2) D-glycero-beta-D-manno-Heptose 7-phosphate <=> D-glycero-beta-D-manno-Heptose 1,7-bisphosphate. ATP + D-glycero-beta-D-manno-Heptose 7-phosphate <=> ADP + D-glycero-beta-D-manno-Heptose 1,7-bisphosphate (R05646, EC 2.7.1.167). Catalysed by D-beta-D-heptose 7-phosphate kinase / D-beta-D-heptose 1-phosphate adenosyltransferase: MJO54_17440.
3) D-glycero-beta-D-manno-Heptose 1,7-bisphosphate <=> D-glycero-beta-D-manno-Heptose 1-phosphate. Reaction R05647. No gene is listed for this step.
4) D-glycero-beta-D-manno-Heptose 1-phosphate <=> ADP-D-glycero-beta-D-manno-heptose. ATP + D-glycero-beta-D-manno-Heptose 1-phosphate <=> Diphosphate + ADP-D-glycero-beta-D-manno-heptose (R05644, EC 2.7.7.70). Catalysed by D-beta-D-heptose 7-phosphate kinase / D-beta-D-heptose 1-phosphate adenosyltransferase: MJO54_17440.
5) ADP-D-glycero-beta-D-manno-heptose <=> ADP-L-glycero-beta-D-manno-heptose. Reaction R05176. No gene is listed for this step.

## C1-unit interconversion, prokaryotes (module M00140, partly present)
1) Tetrahydrofolate <=> 5,10-Methylenetetrahydrofolate. 5,10-Methylenetetrahydrofolate + Glycine + H2O <=> Tetrahydrofolate + L-Serine (R00945, EC 2.1.2.1). Catalysed by glycine hydroxymethyltransferase: MJO54_05965.
2) 5,10-Methylenetetrahydrofolate <=> 5,10-Methenyltetrahydrofolate. 5,10-Methylenetetrahydrofolate + NADP+ <=> 5,10-Methenyltetrahydrofolate + NADPH (R01220, EC 1.5.1.5). Catalysed by methylenetetrahydrofolate dehydrogenase (NADP+) / methenyltetrahydrofolate cyclohydrolase: MJO54_18150.
3) 5,10-Methenyltetrahydrofolate <=> 10-Formyltetrahydrofolate. 5,10-Methenyltetrahydrofolate + H2O <=> 10-Formyltetrahydrofolate + H+ (R01655, EC 3.5.4.9). Catalysed by methylenetetrahydrofolate dehydrogenase (NADP+) / methenyltetrahydrofolate cyclohydrolase: MJO54_18150.
4) 10-Formyltetrahydrofolate <=> Tetrahydrofolate. Reaction R00943. No gene is listed for this step.

## Isoleucine biosynthesis, pyruvate => 2-oxobutanoate (module M00535, partly present)
1) Pyruvate <=> (R)-2-Methylmalate. Reaction R07399. No gene is listed for this step.
2) (R)-2-Methylmalate <=> 2-Methylmaleate. (R)-2-Methylmalate <=> 2-Methylmaleate + H2O (R03896, EC 4.2.1.35). Catalysed by 3-isopropylmalate/(R)-2-methylmalate dehydratase large subunit: leuC; 3-isopropylmalate/(R)-2-methylmalate dehydratase small subunit: leuD.
3) 2-Methylmaleate <=> D-erythro-3-Methylmalate. 2-Methylmaleate + H2O <=> D-erythro-3-Methylmalate (R03898, EC 4.2.1.35). Catalysed by 3-isopropylmalate/(R)-2-methylmalate dehydratase large subunit: leuC; 3-isopropylmalate/(R)-2-methylmalate dehydratase small subunit: leuD.
4) D-erythro-3-Methylmalate <=> 2-Oxobutanoate. 2-Oxobutanoate + CO2 + NADH + H+ <=> D-erythro-3-Methylmalate + NAD+ (R00994, EC 1.1.1.85). Catalysed by 3-isopropylmalate dehydrogenase: MJO54_15495.

## Thiamine salvage pathway, HMP/HET => TMP (module M00899, partly present)
1) 5-(2-Hydroxyethyl)-4-methylthiazole <=> 4-Methyl-5-(2-phosphooxyethyl)thiazole. Reaction R04448. No gene is listed for this step.
2) New starting compound: 4-Amino-5-hydroxymethyl-2-methylpyrimidine <=> 4-Amino-2-methyl-5-(phosphooxymethyl)pyrimidine. ATP + 4-Amino-5-hydroxymethyl-2-methylpyrimidine <=> ADP + 4-Amino-2-methyl-5-(phosphooxymethyl)pyrimidine (R03471, EC 2.7.1.49). Catalysed by hydroxymethylpyrimidine/phosphomethylpyrimidine kinase: thiD.
3) 4-Amino-2-methyl-5-(phosphooxymethyl)pyrimidine <=> 4-Amino-5-hydroxymethyl-2-methylpyrimidine diphosphate. Reaction R04509 (thiD), as in step 7 of module M00895.
4) 4-Amino-5-hydroxymethyl-2-methylpyrimidine diphosphate + 4-Methyl-5-(2-phosphooxyethyl)thiazole <=> Thiamin monophosphate. 4-Amino-5-hydroxymethyl-2-methylpyrimidine diphosphate + 4-Methyl-5-(2-phosphooxyethyl)thiazole <=> Diphosphate + Thiamin monophosphate (R03223, EC 2.5.1.3). Catalysed by thiamine-phosphate pyrophosphorylase: thiE.

## GABA biosynthesis, eukaryotes, putrescine => GABA (module M00135, partly present)
1) Putrescine <=> N-Acetylputrescine. Reaction R01156. No gene is listed for this step.
2) N-Acetylputrescine <=> N4-Acetylaminobutanal. N-Acetylputrescine + H2O + Oxygen <=> N4-Acetylaminobutanal + Ammonia + Hydrogen peroxide (R04025, EC 1.4.3.4). Catalysed by monoamine oxidase: MJO54_04785.
3) N4-Acetylaminobutanal <=> 4-Acetamidobutanoate. N4-Acetylaminobutanal + NAD+ + H2O <=> 4-Acetamidobutanoate + NADH + H+ (R05050, EC 1.2.1.3). Catalysed by aldehyde dehydrogenase (NAD+): MJO54_01000, MJO54_15770, MJO54_19150, MJO54_19595, MJO54_19820, MJO54_20255, MJO54_22975.
4) 4-Acetamidobutanoate <=> 4-Aminobutanoate. Reaction R01987. No gene is listed for this step.

## Further reactions
* Obtusifoliol <=> 4alpha-Methyl-5alpha-ergosta-8,14,24(28)-trien-3beta-ol. Obtusifoliol + 3 [Reduced NADPH---hemoprotein reductase] + 3 Oxygen <=> 4alpha-Methyl-5alpha-ergosta-8,14,24(28)-trien-3beta-ol + Formate + 3 [Oxidized NADPH---hemoprotein reductase] + 4 H2O (R05731, EC 1.14.14.154). Catalysed by sterol 14alpha-demethylase: MJO54_20275.
* 3-Hydroxypropionyl-CoA <=> Propenoyl-CoA. 3-Hydroxypropionyl-CoA <=> Propenoyl-CoA + H2O (R03045, EC 4.2.1.116, 4.2.1.17). Catalysed by enoyl-CoA hydratase: MJO54_05830, MJO54_07775, MJO54_12555, MJO54_15855; 3-hydroxyacyl-CoA dehydrogenase / enoyl-CoA hydratase / 3-hydroxybutyryl-CoA epimerase: MJO54_04250; 3-hydroxypropionyl-coenzyme A dehydratase: MJO54_12195.
* 2-Methylfumaryl-CoA <=> 3-Methylfumaryl-CoA (R09283, EC 5.4.1.3). Catalysed by 2-methylfumaryl-CoA isomerase: MJO54_22865.
* Lanosterol <=> 4,4-Dimethyl-5alpha-cholesta-8,14,24-trien-3beta-ol. Lanosterol + 3 [Reduced NADPH---hemoprotein reductase] + 3 Oxygen <=> 4,4-Dimethyl-5alpha-cholesta-8,14,24-trien-3beta-ol + Formate + 3 [Oxidized NADPH---hemoprotein reductase] + 4 H2O (R05640, EC 1.14.14.154). Catalysed by sterol 14alpha-demethylase: MJO54_20275.
* OPC8-CoA <=> trans-2-Enoyl-OPC8-CoA. OPC8-CoA + FAD <=> trans-2-Enoyl-OPC8-CoA + FADH2 (R07888, EC 1.3.3.6). Catalysed by acyl-CoA oxidase: MJO54_08750.
* 3-Oxo-OPC8-CoA <=> OPC6-CoA. OPC6-CoA + Acetyl-CoA <=> CoA + 3-Oxo-OPC8-CoA (R07891, EC 2.3.1.16). Catalysed by acetyl-CoA acyltransferase: MJO54_04080, MJO54_06370, MJO54_14545.
* OPC6-CoA <=> trans-2-Enoyl-OPC6-CoA. OPC6-CoA + FAD <=> trans-2-Enoyl-OPC6-CoA + FADH2 (R07892, EC 1.3.3.6). Catalysed by acyl-CoA oxidase: MJO54_08750.
* 3-Oxo-OPC6-CoA <=> OPC4-CoA. OPC4-CoA + Acetyl-CoA <=> CoA + 3-Oxo-OPC6-CoA (R07895, EC 2.3.1.16). Catalysed by acetyl-CoA acyltransferase: MJO54_04080, MJO54_06370, MJO54_14545.
* OPC4-CoA <=> trans-2-Enoyl-OPC4-CoA. OPC4-CoA + FAD <=> trans-2-Enoyl-OPC4-CoA + FADH2 (R07896, EC 1.3.3.6). Catalysed by acyl-CoA oxidase: MJO54_08750.
* 3-Oxo-OPC4-CoA <=> (+)-7-Isojasmonic acid CoA. (+)-7-Isojasmonic acid CoA + Acetyl-CoA <=> CoA + 3-Oxo-OPC4-CoA (R07899, EC 2.3.1.16). Catalysed by acetyl-CoA acyltransferase: MJO54_04080, MJO54_06370, MJO54_14545.
* Pyruvate <=> Oxaloacetate. ATP + Pyruvate + HCO3- <=> ADP + Orthophosphate + Oxaloacetate (R00344, EC 6.4.1.1). Catalysed by pyruvate carboxylase: MJO54_15230.
* (2S)-Ethylmalonyl-CoA <=> (2R)-Ethylmalonyl-CoA (R09979, EC 5.1.99.1). Catalysed by methylmalonyl-CoA/ethylmalonyl-CoA epimerase: mce.
* 2-Oxoglutarate <=> L-Glutamate. L-Glutamate + NADP+ + H2O <=> 2-Oxoglutarate + Ammonia + NADPH + H+ (R00248, EC 1.4.1.13, 1.4.1.4). Catalysed by glutamate dehydrogenase (NADP+): gdhA (MJO54_05385); glutamate synthase (NADPH) large chain: gltB (MJO54_22845); glutamate synthase (NADPH) small chain: MJO54_22840.
* D-Erythrose 4-phosphate + Glycerone phosphate <=> Sedoheptulose 1,7-bisphosphate. Sedoheptulose 1,7-bisphosphate <=> Glycerone phosphate + D-Erythrose 4-phosphate (R01829, EC 4.1.2.13). Catalysed by fructose-bisphosphate aldolase, class II: fbaA.
* 5'-Methylthioadenosine <=> S-Methyl-5-thio-D-ribose 1-phosphate. 5'-Methylthioadenosine + Orthophosphate <=> Adenine + S-Methyl-5-thio-D-ribose 1-phosphate (R01402, EC 2.4.2.28). Catalysed by 5'-methylthioadenosine phosphorylase: MJO54_03085; purine-nucleoside/S-methyl-5'-thioadenosine phosphorylase / adenosine deaminase: pgeF (MJO54_09800).
* Cobalt-sirohydrochlorin <=> Cobalt-factor III. Cobalt-sirohydrochlorin + S-Adenosyl-L-methionine <=> Cobalt-factor III + S-Adenosyl-L-homocysteine (R05808, EC 2.1.1.151). Catalysed by precorrin-2 C20-methyltransferase / precorrin-3B C17-methyltransferase: MJO54_17940.
* Cobalt-precorrin 4 <=> Cobalt-precorrin 5A. Cobalt-precorrin 4 + S-Adenosyl-L-methionine <=> Cobalt-precorrin 5A + S-Adenosyl-L-homocysteine (R05810, EC 2.1.1.271). Catalysed by precorrin-4/cobalt-precorrin-4 C11-methyltransferase: cobM.
* Cobalt-precorrin 6 <=> Cobalt-dihydro-precorrin 6. Cobalt-precorrin 6 + NADH + H+ <=> Cobalt-dihydro-precorrin 6 + NAD+ (R05812, EC 1.3.1.106). Catalysed by precorrin-6A/cobalt-precorrin-6A reductase: MJO54_18020.
* Cobalt-dihydro-precorrin 6 <=> Cobalt-precorrin 7. Cobalt-dihydro-precorrin 6 + S-Adenosyl-L-methionine <=> Cobalt-precorrin 7 + S-Adenosyl-L-homocysteine + CO2 (R07774, EC 2.1.1.196). Catalysed by precorrin-6B C5,15-methyltransferase / cobalt-precorrin-6B C5,C15-methyltransferase: cbiE.
* Cobalt-precorrin 7 <=> Cobalt-precorrin 8. Cobalt-precorrin 7 + S-Adenosyl-L-methionine <=> Cobalt-precorrin 8 + S-Adenosyl-L-homocysteine (R07775, EC 2.1.1.289). Catalysed by precorrin-6B C5,15-methyltransferase / cobalt-precorrin-6B C5,C15-methyltransferase: cbiE.
* Cobalt-precorrin 8 <=> Cobyrinate (R05814, EC 5.4.99.60). Catalysed by precorrin-8X/cobalt-precorrin-8 methylmutase: MJO54_17935.
* Cobyrinate <=> Cob(II)yrinate a,c diamide. Cobyrinate + 2 L-Glutamine + 2 ATP + 2 H2O <=> Cob(II)yrinate a,c diamide + 2 L-Glutamate + 2 ADP + 2 Orthophosphate (R05815, EC 6.3.5.11). Catalysed by cobyrinic acid a,c-diamide synthase: MJO54_17970.
* trans-Anhydromevalonate 5-phosphate <=> Isopentenyl phosphate. trans-Anhydromevalonate 5-phosphate <=> Isopentenyl phosphate + CO2 (R12895, EC 4.1.1.126). Catalysed by flavin prenyltransferase: MJO54_11450.
* 5-Methylphenazine-1-carboxylate <=> Pyocyanine. 5-Methylphenazine-1-carboxylate + NADH + Oxygen <=> Pyocyanine + NAD+ + CO2 + H2O (R11346, EC 1.14.13.218). Catalysed by 5-methylphenazine-1-carboxylate 1-monooxygenase: MJO54_10270.
* Dolichyl phosphate D-mannose + [Protein]-L-serine <=> (Man)1 (Ser/Thr)1. Dolichyl phosphate D-mannose + [Protein]-L-serine <=> Dolichyl phosphate + G13027 (R07620, EC 2.4.1.109). Catalysed by dolichyl-phosphate-mannose-protein mannosyltransferase: MJO54_05410.
* 5-Aminopentanoate <=> 5-Oxopentanoate. 5-Aminopentanoate + 2-Oxoglutarate <=> 5-Oxopentanoate + L-Glutamate (R02274, EC 2.6.1.48). Catalysed by 4-aminobutyrate aminotransferase / (S)-3-amino-2-methylpropionate transaminase / 5-aminovalerate transaminase: gabT.
* 5-Oxopentanoate <=> Glutarate. 5-Oxopentanoate + NAD+ + H2O <=> Glutarate + NADH + H+ (R02401, EC 1.2.1.20). Catalysed by succinate-semialdehyde dehydrogenase / glutarate-semialdehyde dehydrogenase: MJO54_01090, MJO54_20550.
* Glutaryl-CoA <=> Crotonoyl-CoA. Glutaryl-CoA + Electron-transferring flavoprotein <=> Crotonoyl-CoA + Reduced electron-transferring flavoprotein + CO2 (R02488, EC 1.3.8.6). Catalysed by glutaryl-CoA dehydrogenase: MJO54_01920.
* D-Glycerate <=> 2-Phospho-D-glycerate. D-Glycerate + ATP <=> 2-Phospho-D-glycerate + ADP (R08572, EC 2.7.1.165). Catalysed by glycerate 2-kinase: MJO54_09540.
* 2-Phosphoglycolate <=> Glycolate. 2-Phosphoglycolate + H2O <=> Glycolate + Orthophosphate (R01334, EC 3.1.3.18). Catalysed by phosphoglycolate phosphatase: MJO54_09255.
* Glycolate + Oxygen <=> Glyoxylate + Hydrogen peroxide (R00475, EC 1.1.3.15). Catalysed by glycolate dehydrogenase FAD-linked subunit: MJO54_06920, MJO54_09050.
* 3-Ketoglutaryl-[acp] methyl ester <=> 3-Hydroxyglutaryl-[acp] methyl ester. 3-Ketoglutaryl-[acp] methyl ester + NADPH + H+ <=> 3-Hydroxyglutaryl-[acp] methyl ester + NADP+ (R10116, EC 1.1.1.100). Catalysed by 3-oxoacyl-[acyl-carrier protein] reductase: MJO54_01140, MJO54_04065, fabG, MJO54_19255, MJO54_20235, MJO54_20855, MJO54_23135.
* 3-Ketopimeloyl-[acp] methyl ester <=> 3-Hydroxypimeloyl-[acp] methyl ester. 3-Ketopimeloyl-[acp] methyl ester + NADPH + H+ <=> 3-Hydroxypimeloyl-[acp] methyl ester + NADP+ (R10120, EC 1.1.1.100). Catalysed by 3-oxoacyl-[acyl-carrier protein] reductase: MJO54_01140, MJO54_04065, fabG, MJO54_19255, MJO54_20235, MJO54_20855, MJO54_23135.
* Guanosine <=> alpha-D-Ribose 1-phosphate. Guanosine + Orthophosphate <=> Guanine + alpha-D-Ribose 1-phosphate (R02147, EC 2.4.2.1). Catalysed by purine-nucleoside phosphorylase: MJO54_17735; purine-nucleoside/S-methyl-5'-thioadenosine phosphorylase / adenosine deaminase: pgeF.
* D-Ribulose 1-phosphate <=> Glycerone phosphate. D-Ribulose 1-phosphate <=> Glycerone phosphate + Glycolaldehyde (R12696, EC 4.1.2.17). Catalysed by L-fuculose-phosphate aldolase: MJO54_13125.
* 4-Hydroxy-3-polyprenylbenzoate <=> 2-Polyprenylphenol. 2-Polyprenylphenol + CO2 <=> 4-Hydroxy-3-polyprenylbenzoate (R04985, EC 4.1.1.98). Catalysed by flavin prenyltransferase: MJO54_11450.
* 2-Methoxy-6-all-trans-polyprenyl-1,4-benzoquinol <=> 5-Methoxy-2-methyl-3-(all-trans-polyprenyl)benzene-1,4-diol. S-Adenosyl-L-methionine + 2-Methoxy-6-all-trans-polyprenyl-1,4-benzoquinol <=> S-Adenosyl-L-homocysteine + 5-Methoxy-2-methyl-3-(all-trans-polyprenyl)benzene-1,4-diol (R09737, EC 2.1.1.201). Catalysed by demethylmenaquinone methyltransferase / 2-methoxy-6-polyprenyl-1,4-benzoquinol methylase: MJO54_03240.
* UDP-glucose <=> UDP-glucuronate. UDP-glucose + H2O + 2 NAD+ <=> UDP-glucuronate + 2 NADH + 2 H+ (R00286, EC 1.1.1.22). Catalysed by UDPglucose 6-dehydrogenase: MJO54_17425.
* Xylitol <=> D-Xylulose. Xylitol + NAD+ <=> D-Xylulose + NADH + H+ (R01896, EC 1.1.1.14). Catalysed by L-iditol 2-dehydrogenase: MJO54_00580.
* D-Xylulose <=> D-Xylulose 5-phosphate. ATP + D-Xylulose <=> ADP + D-Xylulose 5-phosphate (R01639, EC 2.7.1.17). Catalysed by xylulokinase: MJO54_08550.
* 2-(1,2-Epoxy-1,2-dihydrophenyl)acetyl-CoA <=> 2-Oxepin-2(3H)-ylideneacetyl-CoA (R09837, EC 5.3.3.18). Catalysed by 2-(1,2-epoxy-1,2-dihydrophenyl)acetyl-CoA isomerase: MJO54_19285.
* 3-Oxo-5,6-dehydrosuberyl-CoA <=> 5-Carboxy-2-pentenoyl-CoA. 3-Oxo-5,6-dehydrosuberyl-CoA + CoA <=> 5-Carboxy-2-pentenoyl-CoA + Acetyl-CoA (R09839, EC 2.3.1.223). Catalysed by 2-(1,2-epoxy-1,2-dihydrophenyl)acetyl-CoA isomerase: MJO54_19285.
* 5-Carboxy-2-pentenoyl-CoA <=> (3S)-3-Hydroxyadipyl-CoA. 5-Carboxy-2-pentenoyl-CoA + H2O <=> (3S)-3-Hydroxyadipyl-CoA (R06942, EC 4.2.1.17). Catalysed by enoyl-CoA hydratase: MJO54_05830, MJO54_07775, MJO54_12555, MJO54_15855; 3-hydroxyacyl-CoA dehydrogenase / enoyl-CoA hydratase / 3-hydroxybutyryl-CoA epimerase: MJO54_04250.
* (3S)-3-Hydroxyadipyl-CoA <=> 3-Oxoadipyl-CoA. (3S)-3-Hydroxyadipyl-CoA + NAD+ <=> 3-Oxoadipyl-CoA + NADH + H+ (R06941, EC 1.1.1.157, 1.1.1.35). Catalysed by 3-hydroxybutyryl-CoA dehydrogenase: MJO54_02675; 3-hydroxyacyl-CoA dehydrogenase / enoyl-CoA hydratase / 3-hydroxybutyryl-CoA epimerase: MJO54_04250.
* 3-Oxoadipyl-CoA <=> Succinyl-CoA. Succinyl-CoA + Acetyl-CoA <=> CoA + 3-Oxoadipyl-CoA (R00829, EC 2.3.1.16). Catalysed by acetyl-CoA acyltransferase: MJO54_04080, MJO54_06370, MJO54_14545.
* Pyruvate <=> L-Alanine. L-Alanine + 2-Oxoglutarate <=> Pyruvate + L-Glutamate (R00258, EC 2.6.1.2). Catalysed by alanine-synthesizing transaminase: MJO54_01680.
* 5,10-Methylenetetrahydromethanopterin <=> 5-Methyl-5,6,7,8-tetrahydromethanopterin. 5,10-Methylenetetrahydromethanopterin + Reduced coenzyme F420 <=> 5-Methyl-5,6,7,8-tetrahydromethanopterin + Coenzyme F420 (R04464, EC 1.5.98.2). Catalysed by 5,10-methylenetetrahydromethanopterin reductase: MJO54_10775.
* (6Z,9Z,12Z,15Z,18Z,21Z)-Tetracosahexaenoyl-CoA => (2E,6Z,9Z,12Z,15Z,18Z,21Z)-Tetracosaheptaenoyl-CoA. (6Z,9Z,12Z,15Z,18Z,21Z)-Tetracosahexaenoyl-CoA + Oxygen <=> (2E,6Z,9Z,12Z,15Z,18Z,21Z)-Tetracosaheptaenoyl-CoA + Hydrogen peroxide (R07934, EC 1.3.3.6). Catalysed by acyl-CoA oxidase: MJO54_08750.
* (6Z,9Z,12Z,15Z,18Z)-Tetracosapentaenoyl-CoA => (2E,6Z,9Z,12Z,15Z,18Z)-Tetracosahexaenoyl-CoA. (6Z,9Z,12Z,15Z,18Z)-Tetracosapentaenoyl-CoA + Oxygen <=> (2E,6Z,9Z,12Z,15Z,18Z)-Tetracosahexaenoyl-CoA + Hydrogen peroxide (R07950, EC 1.3.3.6). Catalysed by acyl-CoA oxidase: MJO54_08750.
* Anthraniloyl-CoA <=> 2-Methylquinolin-4-ol. Anthraniloyl-CoA + 2 Malonyl-CoA <=> 2-Methylquinolin-4-ol + 3 CO2 + 3 CoA (R12049, EC 2.3.1.-). Catalysed by acyl carrier protein: MJO54_08455, acpM (MJO54_09175).
* Indoleglycerol phosphate <=> Indole. Indoleglycerol phosphate <=> Indole + D-Glyceraldehyde 3-phosphate (R02340, EC 4.2.1.20). Catalysed by tryptophan synthase alpha chain: trpA; tryptophan synthase beta chain: trpB.
* Acetate <=> Acetyl-CoA. ATP + Acetate + CoA <=> AMP + Diphosphate + Acetyl-CoA (R00235, EC 6.2.1.1). Catalysed by acetyl-CoA synthetase: acs (MJO54_21465).
* 2-Oxo-3-hydroxy-4-phosphobutanoate <=> O-Phospho-4-hydroxy-L-threonine. O-Phospho-4-hydroxy-L-threonine + 2-Oxoglutarate <=> 2-Oxo-3-hydroxy-4-phosphobutanoate + L-Glutamate (R05085, EC 2.6.1.52). Catalysed by phosphoserine aminotransferase: serC.
* Pyridoxine phosphate <=> Pyridoxal phosphate. Pyridoxine phosphate + Oxygen <=> Hydrogen peroxide + Pyridoxal phosphate (R00278, EC 1.4.3.5). Catalysed by pyridoxamine 5'-phosphate oxidase: pdxH (MJO54_04405), MJO54_09580.
* L-4-Hydroxyphenylglycine + L-Arginine + L-Serine <=> Nocardicin G. 5 ATP + 3 L-4-Hydroxyphenylglycine + L-Arginine + L-Serine + H2O <=> 5 AMP + 5 Diphosphate + Nocardicin G + L-4-Hydroxyphenylglycyl-L-arginine (R10880). Catalysed by MbtH protein: MJO54_08540.
* Adenosine <=> Inosine. Adenosine + H2O <=> Inosine + Ammonia (R01560, EC 3.5.4.4). Catalysed by adenosine deaminase: MJO54_17780; purine-nucleoside/S-methyl-5'-thioadenosine phosphorylase / adenosine deaminase: pgeF.
* Inosine <=> Hypoxanthine. Inosine + Orthophosphate <=> Hypoxanthine + alpha-D-Ribose 1-phosphate (R01863, EC 2.4.2.1). Catalysed by purine-nucleoside phosphorylase: MJO54_17735; purine-nucleoside/S-methyl-5'-thioadenosine phosphorylase / adenosine deaminase: pgeF.
* Thiamin monophosphate <=> Thiamine. Thiamin monophosphate + H2O <=> Thiamine + Orthophosphate (R02135, EC 3.1.3.100). Catalysed by ribosome biogenesis GTPase / thiamine phosphate phosphatase: rsgA (MJO54_16840).
* 2-trans,6-trans-Farnesal <=> Farnesoic acid. 2-trans,6-trans-Farnesal + NAD+ + H2O <=> Farnesoic acid + NADH + H+ (R08146, EC 1.2.1.3). Catalysed by aldehyde dehydrogenase (NAD+): MJO54_01000, MJO54_15770, MJO54_19150, MJO54_19595, MJO54_19820, MJO54_20255, MJO54_22975.
* E-Phenylitaconyl-CoA <=> (2S)-[(R)-Hydroxy(phenyl)methyl]succinyl-CoA. E-Phenylitaconyl-CoA + H2O <=> (2S)-[(R)-Hydroxy(phenyl)methyl]succinyl-CoA (R05599, EC 4.2.1.180). Catalysed by (E)-benzylidenesuccinyl-CoA hydratase: MJO54_11515.
* Maleic acid <=> Fumarate (R01087, EC 5.2.1.1). Catalysed by maleate isomerase: MJO54_15420.
* L-Threonine <=> 2-Oxobutanoate. L-Threonine <=> 2-Oxobutanoate + Ammonia (R00996, EC 4.3.1.19). Catalysed by threonine dehydratase: MJO54_02350, ilvA (MJO54_12165).
* Ammonia <=> L-Glutamine. ATP + L-Glutamate + Ammonia <=> ADP + Orthophosphate + L-Glutamine (R00253, EC 6.3.1.2). Catalysed by glutamine synthetase: glnA (MJO54_09430), glnA (MJO54_09455), MJO54_14745, glnA (MJO54_22850).
* (2R)-3-Sulfolactate <=> 3-Sulfopyruvate. (2R)-3-Sulfolactate + NAD+ <=> 3-Sulfopyruvate + NADH + H+ (R07136, EC 1.1.1.37). Catalysed by malate dehydrogenase: MJO54_06850.
* Homogentisate <=> 4-Maleylacetoacetate. Homogentisate + Oxygen <=> 4-Maleylacetoacetate (R02519, EC 1.13.11.5). Catalysed by homogentisate 1,2-dioxygenase: MJO54_16305.
* Propanoyl-CoA <=> Propenoyl-CoA. Propanoyl-CoA + Oxygen <=> Propenoyl-CoA + Hydrogen peroxide (R12356, EC 1.3.3.6). Catalysed by acyl-CoA oxidase: MJO54_08750.
* 3-Oxopropanoate <=> Acetyl-CoA. 3-Oxopropanoate + CoA + NAD+ <=> Acetyl-CoA + CO2 + NADH + H+ (R00705, EC 1.2.1.18, 1.2.1.27). Catalysed by malonate-semialdehyde dehydrogenase (acetylating) / methylmalonate-semialdehyde dehydrogenase: MJO54_18735.
* 3-Oxopropanoate <=> Acetyl-CoA. 3-Oxopropanoate + CoA + NADP+ <=> Acetyl-CoA + CO2 + NADPH + H+ (R00706, EC 1.2.1.18). Catalysed by malonate-semialdehyde dehydrogenase (acetylating) / methylmalonate-semialdehyde dehydrogenase: MJO54_18735.
* O-Phospho-L-homoserine <=> L-Threonine. O-Phospho-L-homoserine + H2O <=> L-Threonine + Orthophosphate (R01466, EC 4.2.3.1). Catalysed by threonine synthase: thrC (MJO54_07180).
* N-Acylsphingosine <=> Sphingosine. N-Acylsphingosine + H2O <=> Fatty acid + Sphingosine (R01494, EC 3.5.1.23). Catalysed by neutral ceramidase: MJO54_11420.
* 2-Hydroxycyclohexane-1-carbonyl-CoA <=> 2-Oxocyclohexane-1-carbonyl-CoA. 2-Hydroxycyclohexane-1-carbonyl-CoA + NAD+ <=> 2-Oxocyclohexane-1-carbonyl-CoA + NADH + H+ (R05582, EC 1.1.1.-). Catalysed by 2-hydroxycyclohexanecarboxyl-CoA dehydrogenase: MJO54_19600, MJO54_20015.
* L-Serine <=> Pyruvate. L-Serine <=> Pyruvate + Ammonia (R00220, EC 4.3.1.19). Catalysed by threonine dehydratase: MJO54_02350, ilvA.
* 3-Aminopropanal <=> beta-Alanine. 3-Aminopropanal + NAD+ + H2O <=> beta-Alanine + NADH + H+ (R00904, EC 1.2.1.3). Catalysed by aldehyde dehydrogenase (NAD+): MJO54_01000, MJO54_15770, MJO54_19150, MJO54_19595, MJO54_19820, MJO54_20255, MJO54_22975.
* 8-Amino-7-(carboxyamino)nonanoate <=> Dethiobiotin. 8-Amino-7-(carboxyamino)nonanoate + ATP <=> Dethiobiotin + ADP + Orthophosphate (R12934, EC 6.3.3.3). Catalysed by dethiobiotin synthetase: bioD.
* 1D-myo-Inositol 3-phosphate <=> myo-Inositol. 1D-myo-Inositol 3-phosphate + H2O <=> myo-Inositol + Orthophosphate (R01187, EC 3.1.3.25). Catalysed by myo-inositol-1(or 4)-monophosphatase: MJO54_01170, MJO54_12045.
* L-Arginine <=> Agmatine. L-Arginine <=> Agmatine + CO2 (R00566, EC 4.1.1.19). Catalysed by arginine decarboxylase: MJO54_17545.
* 2-Oxo-2,3-dihydrofuran-5-acetate <=> 3-Oxoadipate. 2-Oxo-2,3-dihydrofuran-5-acetate + H2O <=> 3-Oxoadipate (R02991, EC 3.1.1.24). Catalysed by 3-oxoadipate enol-lactonase / 4-carboxymuconolactone decarboxylase: pcaC (MJO54_15480).
* sn-Glycerol 3-phosphate <=> 1-Acyl-sn-glycerol 3-phosphate. sn-Glycerol 3-phosphate + Acyl-CoA <=> 1-Acyl-sn-glycerol 3-phosphate + CoA (R00851, EC 2.3.1.15). Catalysed by glycerol-3-phosphate O-acyltransferase: MJO54_07800.
* 1-Acyl-sn-glycerol 3-phosphate <=> Phosphatidate. Phosphatidate + CoA <=> 1-Acyl-sn-glycerol 3-phosphate + Acyl-CoA (R02241, EC 2.3.1.51). Catalysed by 1-acyl-sn-glycerol-3-phosphate acyltransferase: MJO54_09665.
* 1,2-Diacyl-sn-glycerol <=> Triacylglycerol. Triacylglycerol + CoA <=> 1,2-Diacyl-sn-glycerol + Acyl-CoA (R02251, EC 2.3.1.20). Catalysed by wax synthase / diacylglycerol O-acyltransferase: MJO54_00960, MJO54_07790, MJO54_14270, MJO54_14955, MJO54_14960, MJO54_16875, MJO54_20370, MJO54_20555, MJO54_21975; diacylglycerol O-acyltransferase / trehalose O-mycolyltransferase / mycolyltransferase Ag85: MJO54_11295, MJO54_17530, MJO54_22555, MJO54_22870.
* 2,5-Dioxopentanoate <=> 2-Oxoglutarate. 2,5-Dioxopentanoate + NADP+ + H2O <=> 2-Oxoglutarate + NADPH + H+ (R00264, EC 1.2.1.3). Catalysed by aldehyde dehydrogenase (NAD+): MJO54_01000, MJO54_15770, MJO54_19150, MJO54_19595, MJO54_19820, MJO54_20255, MJO54_22975.
* (S)-1-Pyrroline-5-carboxylate <=> L-Proline. L-Proline + NAD+ <=> (S)-1-Pyrroline-5-carboxylate + NADH + H+ (R01248, EC 1.5.1.2). Catalysed by pyrroline-5-carboxylate reductase: proC.
* Sedoheptulose 7-phosphate <=> D-glycero-alpha-D-manno-Heptose 7-phosphate (R09769, EC 5.3.1.28). Catalysed by D-sedoheptulose 7-phosphate isomerase: MJO54_17445.
* L-Arogenate <=> L-Phenylalanine. L-Arogenate <=> L-Phenylalanine + H2O + CO2 (R00691, EC 4.2.1.51). Catalysed by prephenate dehydratase: pheA.
* L-Glutamate 5-semialdehyde <=> L-Glutamate. L-Glutamate 5-semialdehyde + NADP+ + H2O <=> L-Glutamate + NADPH + H+ (R13148, EC 1.2.1.88). Catalysed by 1-pyrroline-5-carboxylate dehydrogenase: pruA (MJO54_06625).
